One subsystem of EMBL GEMs Coprococcus eutactus ATCC 27759, a genome-scale metabolic model of Coprococcus eutactus ATCC 27759: 9 reactions and 10 genes.
The model file names no subsystems; reactions are grouped by the subsystem or pathway that their identifiers have in BiGG, VMH, KEGG or MetaCyc, so a group may be only a fragment of its pathway.

reaction | equation | compartment | EC | gene rule | PMID
1-(5-phosphoribosyl)-5-[(5-phosphoribosylamino)methylideneamino)imidazole-4-carboxamide isomerase | 1-(5-Phosphoribosyl)-5-[(5-phosphoribosylamino)methylideneamino]imidazole-4-carboxamide <=> 5-[(5-phospho-1-deoxyribulos-1-ylamino)methylideneamino]-1-(5-phosphoribosyl)imidazole-4-carboxamide | cytosol | 5.3.1.16 | hisA [WP_004852456_1] | -
Imidazole-glycerol-3-phosphate synthase | L-Glutamine + 5-[(5-phospho-1-deoxyribulos-1-ylamino)methylideneamino]-1-(5-phosphoribosyl)imidazole-4-carboxamide => 5-Amino-1-(5-Phospho-D-ribosyl)imidazole-4-carboxamide + D-erythro-1-(Imidazol-4-yl)glycerol 3-phosphate + L-Glutamate + H+ | cytosol | 4.1.3.- | hisF [WP_004851206_1] or hisH [WP_004851207_1] or (hisF [WP_004851206_1] and hisH [WP_004851207_1]) | -
Imidazoleglycerol-phosphate dehydratase | D-erythro-1-(Imidazol-4-yl)glycerol 3-phosphate => H2O + 3-(Imidazol-4-yl)-2-oxopropyl phosphate | cytosol | 4.2.1.19 | hisB [WP_004851037_1] | -
Histidinol-phosphate transaminase | L-Glutamate + 3-(Imidazol-4-yl)-2-oxopropyl phosphate => 2-Oxoglutarate + L-Histidinol phosphate | cytosol | 2.6.1.9 | hisC [WP_022059436_1] | -
Histidinol-phosphatase | H2O + L-Histidinol phosphate => L-Histidinol + Phosphate | cytosol | 3.1.3.15 | WP_004852923.1 | -
Histidinol dehydrogenase | H2O + L-Histidinol + 2 NAD+ => 3 H+ + L-Histidine + 2 NADH | cytosol | 1.1.1.23 | hisD [WP_044997987_1] | -
Phosphoribosylpyrophosphate synthetase | ATP + Alpha-D-Ribose 5-phosphate <=> AMP + H+ + 5-Phospho-alpha-D-ribose 1-diphosphate | cytosol | 2.7.6.1 | NQ536_RS00790 [WP_004852175_1] | -
ATP phosphoribosyltransferase | ATP + 5-Phospho-alpha-D-ribose 1-diphosphate => Diphosphate + 1-(5-Phosphoribosyl)-ATP | cytosol | 2.4.2.17 | hisG [WP_004851040_1] | -
Phosphoribosyl-ATP pyrophosphatase | H2O + 1-(5-Phosphoribosyl)-ATP => H+ + Diphosphate + 1-(5-Phosphoribosyl)-AMP | cytosol | 3.6.1.31 | hisIE [WP_004851035_1] | -

Subsystem: Histidine metabolism